Organism: Rattus norvegicus
Category: Metabolic

Steps
1. NADH + Dihydroxyacetone phosphate + Hydrogen Ion => NAD + Glycerol 3-phosphate; catalyst: Glycerol-3-phosphate dehydrogenase [NAD(+)], cytoplasmic (Gpd1l)
2. Myristoleoyl-CoA + Glycerol 3-phosphate => Coenzyme A + LPA(14:1(9Z)/0:0); catalyst: Glycerol-3-phosphate acyltransferase 2, mitochondrial (Gpat2)
3. Transport: LPA(14:1(9Z)/0:0) [Mitochondrial Outer Membrane] => LPA(14:1(9Z)/0:0) [Endoplasmic Reticulum Membrane]
4. LPA(14:1(9Z)/0:0) + Eicosatetraenoyl-CoA => Coenzyme A + PA(14:1(9Z)/20:4(8Z,11Z,14Z,17Z)); catalyst: 1-acylglycerol-3-phosphate O-acyltransferase 1
5. Water + PA(14:1(9Z)/20:4(8Z,11Z,14Z,17Z)) => DG(14:1(9Z)/20:4(8Z,11Z,14Z,17Z)/0:0) + Phosphate; catalyst: Lipin 2
6. Tetracosanoyl-CoA + DG(14:1(9Z)/20:4(8Z,11Z,14Z,17Z)/0:0) => TG(14:1(9Z)/20:4(8Z,11Z,14Z,17Z)/24:0) + Coenzyme A; catalyst: Diacylglycerol O-acyltransferase (Dgat1)

Linked pathways
Glycolysis via Dihydroxyacetone phosphate

Proteins
Glycerol-3-phosphate dehydrogenase [NAD(+)] (Gpd1l, D3ZAP9); Glycerol-3-phosphate acyltransferase 2, mitochondrial (Gpat2, D3ZI76); 1-acylglycerol-3-phosphate O-acyltransferase 1; Lipin 2; Diacylglycerol O-acyltransferase 1 (Dgat1, Q9ERM3)

Metabolites
Coenzyme A; DG(14:1(9Z)/20:4(8Z,11Z,14Z,17Z)/0:0); Dihydroxyacetone phosphate; Eicosatetraenoyl-CoA; Glycerol 3-phosphate; Hydrogen Ion; LPA(14:1(9Z)/0:0); Myristoleoyl-CoA; NAD; NADH; PA(14:1(9Z)/20:4(8Z,11Z,14Z,17Z)); Phosphate; TG(14:1(9Z)/20:4(8Z,11Z,14Z,17Z)/24:0); Tetracosanoyl-CoA; Water

Description
A triglyceride (TG, triacylglycerol, TAG, or triacylglyceride) is an ester derived from glycerol and three fatty acids. Triglycerides are the main constituents of body fat in humans and other animals, as well as vegetable fat. They are also present in the blood to enable the bidirectional transference of adipose fat and blood glucose from the liver, and are a major component of human skin oils (Wikipedia). De novo biosynthesis of triglycerides is also known as the phosphatidic acid pathway, and it is mainly associated with the liver and adipose tissue. All membrane-localized enzymes are coloured dark green in the image. First, dihydroxyacetone phosphate (or glycerone phosphate) from glycolysis is used by the cytosolic enzyme glycerol-3-phosphate dehydrogenase [NAD(+)] to synthesize sn-glycerol 3-phosphate. Second, the mitochondrial outer membrane enzyme glycerol-3-phosphate acyltransferase esterifies an acyl-group to the sn-1 position of sn-glycerol 3-phosphate to form 1-acyl-sn-glycerol 3-phosphate (lysophosphatidic acid or LPA). The next three steps are localized to the endoplasmic reticulum membrane. The enzyme 1-acyl-sn-glycerol-3-phosphate acyltransferase converts LPA into phosphatidic acid (1,2-diacyl-sn-glycerol 3-phosphate) by esterifying an acyl-group to the sn-2 position of the glycerol backbone. Next, magnesium-dependent phosphatidate phosphatase catalyzes the conversion of phosphatidic acid into diacylglycerol. Last, the enzyme diacylglycerol O-acyltransferase synthesizes triacylglycerol from diacylglycerol and a fatty acyl-CoA.

Pathway: De Novo Triacylglycerol Biosynthesis TG(14:1(9Z)/20:4(8Z,11Z,14Z,17Z)/24:0) (SMP0088699, PW089718)